Model Exported from COBRA Toolbox (emilpaulitz/PCM): Nicotinate and nicotinamide metabolism
Organism: Arabidopsis thaliana
12 reactions and 43 genes.

reaction | equation | compartment | EC | gene rule | PMID
L-aspartate:oxygen oxidoreductase | O2, oxygen + Aspartate => Hydrogen peroxide + iminoaspartate | chloroplast | 1.4.3.16 | LOC107809102 | -
NADPH:NAD+ oxidoreductase | NAD+ + NADPH <=> NADH + NADP+ | chloroplast | 1.6.1.1, 1.6.1.2, 1.6.1.3 | - | -
NAD+ phosphohydrolase | H2O, water + NAD+ => Adenosine 5-monophosphate + 2 H+, proton + Nicotinamide D-ribonucleotide | chloroplast | 3.6.1.22, 3.6.1.9 | NUDX19 [At5g20070] | -
nicotinamide amidohydrolase | H2O, water + H+, proton + Nicotinamide => Ammonia + Nicotinate | chloroplast | 3.5.1.19 | GRMZM5G819320_T02.CDS or GRMZM5G819320_T01.CDS or GRMZM2G443495_T05.CDS or GRMZM2G443495_T04.CDS or GRMZM2G443495_T03.CDS or GRMZM2G443495_T02.CDS or GRMZM2G443495_T01.CDS or GRMZM2G169087_T01.CDS or GRMZM2G159542_T02.CDS or GRMZM2G159542_T01.CDS or GRMZM2G117614_T04.CDS or GRMZM2G117614_T03.CDS or GRMZM2G117614_T02.CDS or GRMZM2G117614_T01.CDS or GRMZM2G111309_T01.CDS or GRMZM2G103825_T01.CDS or GRMZM2G053466_T08.CDS or GRMZM2G053466_T07.CDS or GRMZM2G053466_T06.CDS or GRMZM2G053466_T04.CDS or GRMZM2G053466_T03.CDS or GRMZM2G053466_T02.CDS or GRMZM2G053466_T01.CDS or GRMZM2G023023_T01.CDS or GRMZM2G022192_T03.CDS or GRMZM2G022192_T02.CDS or GRMZM2G022192_T01.CDS or GRMZM2G053466_T05.CDS | -
5-phospho-alpha-D-ribose 1-diphosphate:nicotinate ligase (ADP, diphosphate-forming) | H2O, water + Adenosine 5-triphosphate + 5-Phosphoribosyl 1-pyrophosphate + Nicotinate => Adenosine 5-diphosphate + Orthophosphate + Diphosphate, Pyrophosphate + H+, proton + Nicotinic acid ribonucleotide | chloroplast | 6.3.4.21 | Potri.005G139800 or Potri.007G045400 | -
ATP:nicotinamide-nucleotide adenylyltransferase | Adenosine 5-triphosphate + H+, proton + Nicotinamide D-ribonucleotide => NAD+ + Diphosphate, Pyrophosphate | chloroplast | 2.7.7.1, 2.7.7.18 | unknown gene | -
ATP:nicotinamide-nucleotide adenylyltransferase | Adenosine 5-triphosphate + H+, proton + Nicotinic acid ribonucleotide => Diphosphate, Pyrophosphate + Deamino-NAD+ | chloroplast | 2.7.7.1, 2.7.7.18 | Potri.T047200 or Potri.005G032300 or Potri.013G021900 | -
deamino-NAD+ nucleotidohydrolase | H2O, water + Deamino-NAD+ => Adenosine 5-monophosphate + 2 H+, proton + Nicotinic acid ribonucleotide | chloroplast | 3.6.1.22, 3.6.1.9 | NUDX19 [At5g20070] | -
deamido-NAD+:ammonia ligase (AMP-forming) | Adenosine 5-triphosphate + Ammonia + Deamino-NAD+ => NAD+ + Diphosphate, Pyrophosphate + Adenosine 5-monophosphate + H+, proton | chloroplast | 6.3.1.5, 6.3.5.1 | unknown gene | -
deamido-NAD+:L-glutamine amido-ligase (AMP-forming) | H2O, water + Adenosine 5-triphosphate + Glutamine + Deamino-NAD+ => NAD+ + Diphosphate, Pyrophosphate + Adenosine 5-monophosphate + Glutamate + H+, proton | chloroplast | 6.3.5.1 | Potri.001G087400 or Potri.003G143700 | -
NADP+ 2'-phosphohydrolase | H2O, water + NADP+ => NAD+ + Orthophosphate | chloroplast | 3.1.3.108 | GRMZM2G110063_T01.CDS or GRMZM2G110063_T02.CDS or GRMZM5G839422_T01.CDS | -
succinate-semialdehyde:NAD+ oxidoreductase | H2O, water + NAD+ + Succinate semialdehyde => NADH + H+, proton + Succinate | chloroplast | 1.2.1.16, 1.2.1.24 | Potri.008G081900 or Potri.010G174000 or Potri.016G102000 | -

Genes: LOC107809102, NUDX19, GRMZM2G110063_T01.CDS, GRMZM2G110063_T02.CDS, GRMZM5G839422_T01.CDS, GRMZM5G819320_T02.CDS, GRMZM5G819320_T01.CDS, GRMZM2G443495_T05.CDS, GRMZM2G443495_T04.CDS, GRMZM2G443495_T03.CDS, GRMZM2G443495_T02.CDS, GRMZM2G443495_T01.CDS, GRMZM2G169087_T01.CDS, GRMZM2G159542_T02.CDS, GRMZM2G159542_T01.CDS, GRMZM2G117614_T04.CDS, GRMZM2G117614_T03.CDS, GRMZM2G117614_T02.CDS, GRMZM2G117614_T01.CDS, GRMZM2G111309_T01.CDS, GRMZM2G103825_T01.CDS, GRMZM2G053466_T08.CDS, GRMZM2G053466_T07.CDS, GRMZM2G053466_T06.CDS, GRMZM2G053466_T04.CDS, GRMZM2G053466_T03.CDS, GRMZM2G053466_T02.CDS, GRMZM2G053466_T01.CDS, GRMZM2G023023_T01.CDS, GRMZM2G022192_T03.CDS, GRMZM2G022192_T02.CDS, GRMZM2G022192_T01.CDS, GRMZM2G053466_T05.CDS, Potri.008G081900, Potri.010G174000, Potri.016G102000, Potri.001G087400, Potri.003G143700, Potri.005G139800, Potri.007G045400, Potri.T047200, Potri.005G032300, Potri.013G021900